One subsystem of SRR9220267.asm1 (Gibbons-Lab/2021_microbiome_course_data), a genome-scale metabolic model of an organism or community that the file does not name: 3 reactions and 11 genes.
The model file names no subsystems; reactions are grouped by the subsystem or pathway that their identifiers have in BiGG, VMH, KEGG or MetaCyc, so a group may be only a fragment of its pathway.

- Hydrogen [extracellular space] + 2 H+ [cytosol] + Menaquinone 6 [cytosol] => 2 H+ [extracellular space] + Menaquinol 6 [cytosol]. HYDA1, encoded by k141_243_152 and k141_243_154 and k141_243_155. MetaNetX MNXR100758.
- H+ + Menaquinone 6 + NADPH => Menaquinol 6 + NADP+ in the cytosol. NADPHQR, encoded by k141_52_54. MetaNetX MNXR101890.
- 3 H+ [cytosol] + Menaquinone 6 [cytosol] + NADPH [cytosol] => 2 H+ [extracellular space] + Menaquinol 6 [cytosol] + NADP+ [cytosol]. NDH 1, encoded by k141_153_100 and k141_153_88 and k141_153_89 and k141_153_90 and k141_153_94 and k141_153_98 and k141_153_99. MetaNetX MNXR101927.

Subsystem: Respiratory chain